One subsystem of TBhypo3463Balanced (celawson87/reverseEcology), a genome-scale metabolic model of an organism or community that the file does not name: 3 reactions and 1 gene.

reaction | equation | compartment | EC | gene rule | PMID
L-Tyrosine:2-oxoglutarate aminotransferase | 2-Oxoglutarate + L-Tyrosine <-> L-Glutamate + p-hydroxyphenylpyruvate | cytoplasm | 2.6.1.1, 2.6.1.1, 2.6.1.9, 2.6.1.5, 2.6.1.57, 2.6.1.9 | kb|g.234903.CDS.748 and unknown gene | -
5-Amino-2-oxopentanoate:2-oxoglutarate aminotransferase | L-histidinol-phosphate + 2-Oxoglutarate <-> L-Glutamate + imidazole acetol-phosphate | cytoplasm | 2.6.1.9 | kb|g.234903.CDS.748 and unknown gene | -
L-Phenylalanine:2-oxoglutarate aminotransferase | 2-Oxoglutarate + L-Phenylalanine <-> L-Glutamate + Phenylpyruvate | cytoplasm | 2.6.1.1, 2.6.1.1, 2.6.1.9, 2.6.1.5, 2.6.1.57, 2.6.1.58, 2.6.1.9 | kb|g.234903.CDS.748 and unknown gene | -

Subsystem: Aminotransferases:Aromatic Pathway and More, A work in progress|Histidine Biosynthesis|Homogentisate pathway of aromatic compound degradation